Model Exported from COBRA Toolbox (emilpaulitz/PCM): Butanoate metabolism
Organism: an organism or community that the file does not name
5 reactions.

1. L-glutamate 1-carboxy-lyase (4-aminobutanoate-forming) (R00261), EC 4.1.1.15
   Glutamate + H+, proton + 0.448197 prot_standard -> 4-Aminobutanoate + CO2, carbon dioxide  (chloroplast)
   Rhea 17785, 17786; KEGG R00261; MetaNetX MNXR95942
   Note: Evidence and GPR from Uniprot or BRENDA

2. 4-aminobutanoate:2-oxoglutarate aminotransferase (R01648), EC 2.6.1.19
   alpha-Ketoglutarate, 2-Oxoglutarate + H+, proton + 4-Aminobutanoate + 0.448197 prot_standard -> Glutamate + Succinate semialdehyde  (chloroplast)
   Rhea 23352, 23353; KEGG R01648; MetaNetX MNXR95186
   Note: Evidence and GPR from Uniprot or BRENDA

3. 4-aminobutanoate:2-oxoglutarate aminotransferase (reversible) (R01648_REV), EC 2.6.1.19
   Glutamate + Succinate semialdehyde + 0.448197 prot_standard -> alpha-Ketoglutarate, 2-Oxoglutarate + H+, proton + 4-Aminobutanoate  (chloroplast)
   Rhea 23352, 23353; KEGG R01648; MetaNetX MNXR95186
   Note: Evidence and GPR from Uniprot or BRENDA

4. succinate-semialdehyde:NAD+ oxidoreductase (R00713), EC 1.2.1.16, 1.2.1.24
   H2O, water + Succinate semialdehyde + NAD+ + 0.448197 prot_standard -> NADH + Succinate + H+, proton  (chloroplast)
   Rhea 13217, 13218; KEGG R00713; MetaNetX MNXR104540
   Note: Evidence and GPR from Uniprot or BRENDA

5. succinate:quinone oxidoreductase (R02164), EC 1.3.5.1
   Succinate + Quinone + 0.448197 prot_standard -> 2 H+, proton + Hydroquinone + Fumarate  (chloroplast)
   KEGG R02164; MetaNetX MNXR107340
   Note: Imported from aragem model, gpr from Uniprot